ST32122_grampos_2022gapclosed (jeremymchacon/comets_protocols): Pyruvate metabolism
Organism: an organism or community that the file does not name
14 reactions and 22 genes.
The model file names no subsystems; reactions are grouped by the subsystem or pathway that their identifiers have in BiGG, VMH, KEGG or MetaCyc, so a group may be only a fragment of its pathway.

- Acetate + ATP <-> Acetyl phosphate + ADP in the cytosol. Acetate kinase (EC 2.7.2.15), encoded by ST2767715921.
- Acetyl-CoA + Phosphate <-> Acetyl phosphate + Coenzyme A in the cytosol. Phosphotransacetylase (EC 2.3.1.8), encoded by ST2767715920.
- Acetate + ATP + Coenzyme A -> Acetyl-CoA + AMP + Diphosphate in the cytosol. Acetyl-CoA synthetase (EC 6.2.1.1), encoded by G_ST2767717057 or ST2767720346 or ST2767720614.
- Acetaldehyde + Coenzyme A + Nicotinamide adenine dinucleotide <-> Acetyl-CoA + H+ + Nicotinamide adenine dinucleotide - reduced in the cytosol. Acetaldehyde dehydrogenase (acetylating) (EC 1.2.1.10), encoded by G_ST2767713880 or ST2767720327.
- Acetyl-CoA + 2 H+ + 2 Nicotinamide adenine dinucleotide - reduced -> Coenzyme A + Ethanol + 2 Nicotinamide adenine dinucleotide in the cytosol. Acetaldehyde dehydrogenase, encoded by ST2767713880.
- Ethanol + Nicotinamide adenine dinucleotide <-> Acetaldehyde + H+ + Nicotinamide adenine dinucleotide - reduced in the cytosol. Alcohol dehydrogenase (ethanol) (EC 1.1.1.71), encoded by G_ST2767713254 or ST2767713419 or ST2767713880 or ST2767714093 or ST2767718046 or ST2767720107 or ST2767721594.
- Acetaldehyde + H+ + Nicotinamide adenine dinucleotide - reduced -> Ethanol + Nicotinamide adenine dinucleotide in the cytosol. Alcohol dehydrogenase  reverse rxn  acetaldehyde   ethanol (EC 1.1.1.71), encoded by G_ST2767713254 or ST2767713880 or ST2767721594.
- Acetol + H+ + Nicotinamide adenine dinucleotide phosphate - reduced -> (S)-Propane-1,2-diol + Nicotinamide adenine dinucleotide phosphate in the cytosol. Aldose reductase (acetol), no gene assigned.
- Reduced glutathione + D-Lactaldehyde + Nicotinamide adenine dinucleotide <-> H+ + (R)-S-Lactoylglutathione + Nicotinamide adenine dinucleotide - reduced in the cytosol. D-Lactaldehyde NAD+ oxidoreductase (glutathione-formylating), encoded by G_ST2767718046 or ST2767719954 or ST2767720107.
- L-Lactate + 2 Ferricytochrome c -> Pyruvate + 2 Ferrocytochrome c C42H53FeN8O6S2 in the cytosol. L LACD, encoded by ST2767713682.
- Coenzyme A + Pyruvate -> Acetyl-CoA + Formate in the cytosol. Pyruvate formate lyase (EC 2.3.1.54), encoded by G_ST2767713221 or ST2767713222 or (G_ST2767713221 and ST2767713222).
- H+ + Pyruvate -> Acetaldehyde + CO2 in the cytosol. Pyruvate decarboxylase (EC 4.1.1.1), encoded by G_ST2767718127 or ST2767720107.
- ATP [cytosol] + H2O [cytosol] + Sodium [cytosol] -> ADP [cytosol] + H+ [cytosol] + Phosphate [cytosol] + Sodium [extracellular space]. Sodium transport out via ABC system (EC 3.6.3.15, 3.6.3.7), encoded by ST2767718027.
- H+ + Oxaloacetate -> CO2 + Pyruvate in the cytosol. Oxaloacetate decarboxylase (EC 4.1.1.3), encoded by ST2767719366.

Genes: G_ST2767713880, ST2767720327, ST2767715921, G_ST2767717057, ST2767720346, ST2767720614, ST2767713880, G_ST2767713254, ST2767721594, ST2767713419, ST2767714093, ST2767718046, ST2767720107, G_ST2767718046, ST2767719954, ST2767713682, ST2767718027, ST2767719366, G_ST2767713221, ST2767713222, ST2767715920, G_ST2767718127